EMBL GEMs Staphylococcus saprophyticus 772 SSAP: Glutamate metabolism
Organism: Staphylococcus saprophyticus 772 SSAP
3 reactions and 5 genes.
The model file names no subsystems; reactions are grouped by the subsystem or pathway that their identifiers have in BiGG, VMH, KEGG or MetaCyc, so a group may be only a fragment of its pathway.

1. Glutamine synthetase, EC 6.3.1.2
   ATP + L-Glutamate + Ammonium => ADP + L-Glutamine + H+ + Phosphate  (cytosol)
   Genes: WP_048794014.1

2. Glutamate synthase  NADH2, EC 1.4.1.14
   2-Oxoglutarate + L-Glutamine + H+ + NADH => 2 L-Glutamate + NAD+  (cytosol)
   Genes: (WP_048792318.1 and WP_048792319.1) or (WP_048792318.1 and WP_048793141.1)

3. Glutamate dehydrogenase  NAD, EC 1.4.1.4
   L-Glutamate + H2O + NAD+ => 2-Oxoglutarate + H+ + NADH + Ammonium  (cytosol)
   Genes: WP_048792685.1

Genes: WP_048794014.1, WP_048792685.1, WP_048792318.1, WP_048792319.1, WP_048793141.1